One subsystem of Path2Models BMID000000141845, a genome-scale metabolic model of Chloracidobacterium thermophilum (strain B): 8 reactions and 18 genes.
The model assigns no subsystems; reactions are grouped by the KEGG pathway of their KEGG reaction, so a group may be only a fragment of its pathway. Arrows are two-way because the pipeline did not curate directions.

- H(+) + L-glutamine zwitterion + ADP + phosphate <=> NH4(+) + ATP + L-glutamate in the intracellular. L-Glutamate:ammonia ligase (ADP-forming) (EC 6.3.1.2), encoded by Cabther_A2003 or Cabther_A2004 or MetaCyc_GHDQ_2003_MONOMER. KEGG R00253.
- H2O + NAD(+) + L-glutamate <=> H(+) + NADH(2-) + NH4(+) + 2-oxoglutarate in the intracellular. L-glutamate:NAD+ oxidoreductase (deaminating) (EC 1.4.1.2, 1.4.1.3, 1.4.1.4), encoded by Cabther_A2079 or Cabther_B0781 or Cabther_A2136 or Cabther_A2164 or MetaCyc_GHDQ_3054_MONOMER or MetaCyc_GHDQ_2079_MONOMER. KEGG R00243.
- H2O + NADP(+) + L-glutamate <=> H(+) + NH4(+) + 2-oxoglutarate + NADPH in the intracellular. L-Glutamate:NADP+ oxidoreductase (deaminating) (EC 1.4.1.13, 1.4.1.2, 1.4.1.3, 1.4.1.4), encoded by Cabther_A2079 or Cabther_B0781 or Cabther_A2136 or Cabther_A2164 or MetaCyc_GHDQ_3054_MONOMER or MetaCyc_GHDQ_2079_MONOMER. KEGG R00248.
- 2 H(+) + 2 reduced ferredoxin + 2-oxoglutarate + L-glutamine zwitterion <=> 2 oxidized ferredoxin + 2 L-glutamate in the intracellular. L-glutamate:ferredoxin oxidoreductase (transaminating) (EC 1.4.7.1), encoded by Cabther_A1316. KEGG R00021.
- H(+) + NADH(2-) + 2-oxoglutarate + L-glutamine zwitterion <=> NAD(+) + 2 L-glutamate in the intracellular. L-glutamate:NAD+ oxidoreductase (transaminating) (EC 1.4.1.14), encoded by Cabther_A2079 or Cabther_A2136 or Cabther_A2164 or Cabther_B0781 or Cabther_A1023. KEGG R00093.
- H(+) + 2-oxoglutarate + L-glutamine zwitterion + NADPH <=> NADP(+) + 2 L-glutamate in the intracellular. L-Glutamate:NADP+ oxidoreductase (transaminating) (EC 1.4.1.13), encoded by Cabther_A2079 or Cabther_A2136 or Cabther_A2164 or Cabther_B0781 or Cabther_A1023. KEGG R00114.
- 3 H(+) + carbamoyl phosphate(2-) + 2 ADP + phosphate <=> CO(2) + NH4(+) + H2O + 2 ATP in the intracellular. Carbon-dioxide:ammonia ligase (ADP-forming,carbamate-phosphorylating) (EC 6.3.4.16), encoded by MetaCyc_GHDQ_1794_MONOMER or MetaCyc_GHDQ_2012_MONOMER. KEGG R00149.
- H(+) + bicarbonate <=> CO(2) + H2O in the intracellular. carbonate hydro-lyase (carbon-dioxide-forming) (EC 1.6.5.4, 4.2.1.1), encoded by Cabther_A0003 or Cabther_A0899 or MetaCyc_GHDQ_3_MONOMER or MetaCyc_GHDQ_899_MONOMER or MetaCyc_GHDQ_1818_MONOMER. KEGG R00132, R10092.

Genes: Cabther_A2079, Cabther_B0781, Cabther_A2136, Cabther_A2164, MetaCyc_GHDQ_3054_MONOMER, MetaCyc_GHDQ_2079_MONOMER, Cabther_A2003, Cabther_A2004, MetaCyc_GHDQ_2003_MONOMER, Cabther_A1316, Cabther_A0003, Cabther_A0899, MetaCyc_GHDQ_3_MONOMER, MetaCyc_GHDQ_899_MONOMER, MetaCyc_GHDQ_1818_MONOMER, Cabther_A1023, MetaCyc_GHDQ_1794_MONOMER, MetaCyc_GHDQ_2012_MONOMER

Subsystem: Nitrogen metabolism